allOutput (diCenzo-GC/S_meliloti_pSymA_swapping): Nicotinate and nicotinamide metabolism
Organism: an organism or community that the file does not name
14 reactions and 18 genes.
The model file names no subsystems; reactions are grouped by the subsystem or pathway that their identifiers have in BiGG, VMH, KEGG or MetaCyc, so a group may be only a fragment of its pathway.

- NAD + ATP ⇌ NADP + ADP in the cytosol. ATP:NAD+ 2'-phosphotransferase (EC 2.7.1.23), encoded by smc01331 or (smc01331 or (Annotation_Ak83.CDS.8996 or Annotation_Ak83.CDS.9056)).
- NAD + NADPH ⇌ NADH + NADP in the cytosol. NADPH:NAD+ oxidoreductase (B-specific) (EC 1.6.1.1, 1.6.1.2, 1.6.1.3), encoded by ((smc03950 or smc03939) or smc03938 or smc00300) or (((smc03950 or smc03939) or smc03938 or smc00300)).
- O2 + L-Aspartate → H+ + H2O2 + Iminoaspartate in the cytosol. L-aspartate oxidase (EC 1.4.3.16), encoded by smc02599 or (smc02599).
- Iminoaspartate + Glycerone-phosphate → 2 H2O + H+ + Phosphate + Quinolinate in the cytosol. quinolinate synthase (EC 2.5.1.72), encoded by smc02601 or (smc02601).
- 2 H+ + PRPP + Quinolinate → PPi + CO2 + Nicotinate ribonucleotide in the cytosol. Nicotinate-nucleotide:pyrophosphate phosphoribosyltransferase (EC 2.4.2.19), encoded by smc02598 or (smc02598).
- PPi + Nicotinate ribonucleotide ⇌ H+ + PRPP + Niacin in the cytosol. Nicotinate D-ribonucleotide:pyrophosphate phosphoribosyltransferase (EC 2.4.2.11), encoded by smc02276 or (smc02276).
- Phosphate + Nicotinate D-ribonucleoside ⇌ Ribose 1-phosphate + Niacin in the cytosol. Nicotinate D-ribonucleoside:orthophosphate ribosyltransferase (EC 2.4.2.1), encoded by (smc00850 or smc04123) or ((smc00850 or smc04123)).
- Phosphate + N-Ribosylnicotinamide ⇌ Ribose 1-phosphate + Nicotinamide in the cytosol. N-Ribosylnicotinamide:orthophosphate ribosyltransferase (EC 2.4.2.1), encoded by (smc00850 or smc04123) or ((smc00850 or smc04123)).
- H2O + Nicotinamide → NH3 + Niacin in the cytosol. Nicotinamide amidohydrolase (EC 3.5.1.19, 3.5.1.4), encoded by smc02275 or (smc02275).
- ATP + Nicotinate ribonucleotide ⇌ PPi + Deamido-NAD in the cytosol. ATP:nicotinamide-nucleotide adenylyltransferase (EC 2.7.7.1, 2.7.7.18), encoded by smc03778 or (smc03778).
- NH3 + ATP + Deamido-NAD → NAD + PPi + AMP in the cytosol. Deamino-NAD+:ammonia ligase (AMP-forming) (EC 6.3.1.5, 6.3.5.1), encoded by (Annotation_Ak83.CDS.9859 or smc00161) or ((smc00161)).
- H2O + ATP + L-Glutamine + Deamido-NAD → NAD + PPi + L-Glutamate + AMP in the cytosol. Deamido-NAD+:L-glutamine amido-ligase (AMP-forming) (EC 6.3.5.1), encoded by smc00161 or (smc00161).
- H2O + Nicotinate ribonucleotide → H+ + Phosphate + Nicotinate D-ribonucleoside in the cytosol. Nicotinate D-ribonucleotide phosphohydrolase (EC 3.1.3.5), encoded by smc04018 or (smc04018).
- H2O + Nicotinamide ribonucleotide → H+ + Phosphate + N-Ribosylnicotinamide in the cytosol. Nicotinamide ribonucleotide phosphohydrolase (EC 3.1.3.5), encoded by smc04018 or (smc04018).